AGORA2 Escherichia coli KTE227: Tryptophan metabolism
Organism: Escherichia coli KTE227
18 reactions and 28 genes.

1. 5-Hydroxy-L-Tryptophan Decarboxy-Lyase (5HLTDL), EC 4.1.1.28
   5-hydroxy-L-tryptophan + proton -> Carbon dioxide + Serotonin  (cytosol)
   Genes: A17S_RS21220 or WP_001005584.1
   MetaNetX MNXR95078

2. 5-Hydroxykynurenamine Decarboxy-Lyase (5HXKYNDCL), EC 4.1.1.28
   5-hydroxykynurenine + proton -> 5-Hydroxykynurenamine + Carbon dioxide  (cytosol)
   Genes: A17S_RS21220 or WP_001005584.1
   MetaNetX MNXR279

3. Acetyl Coenzyme A C-Acetyltransferase (ACACT1r), EC 2.3.1.9
   2 Acetyl-CoA <-> Acetoacetyl-CoA + Coenzyme A  (cytosol)
   Genes: (WP_000438747.1 or WP_000531977.1 or A17S_RS07410 or A17S_RS21950) or (WP_001621761.1 or A17S_RS07970 or A17S_RS21950 or WP_000786536.1 or A17S_RS04780 or A17S_RS07410)
   Rhea 21039; KEGG R00238; MetaNetX MNXR95194

4. anthranilate synthase (ANS), EC 4.1.3.27
   chorismate + L-glutamine -> anthranilate + L-glutamate + proton + Pyruvate  (cytosol)
   Genes: 1181773.3.2475_1.peg
   MetaNetX MNXR32743

5. anthranilate phosphoribosyltransferase (ANPRT), EC 2.4.2.18
   anthranilate + 5-Phospho-alpha-D-ribose 1-diphosphate -> Diphosphate + N-(5-Phospho-D-ribosyl)anthranilate  (cytosol)
   Genes: 1181773.3.2474_5.peg
   MetaNetX MNXR68365

6. phosphoribosylanthranilate isomerase (PRAI), EC 5.3.1.24
   N-(5-Phospho-D-ribosyl)anthranilate <-> 1-(2-Carboxyphenylamino)-1-deoxy-D-ribulose 5-phosphate  (cytosol)
   Genes: 1181773.3.2473_9_6.peg
   MetaNetX MNXR4422

7. indole-3-glycerol-phosphate synthase (IGPS), EC 4.1.1.48
   1-(2-Carboxyphenylamino)-1-deoxy-D-ribulose 5-phosphate + proton -> C-(3-Indolyl)-glycerol 3-phosphate + Carbon dioxide + Water  (cytosol)
   Genes: 1181773.3.2473_9_6.peg
   MetaNetX MNXR3091

8. tryptophan synthase (indoleglycerol phosphate) (TRPS1), EC 4.2.1.20
   C-(3-Indolyl)-glycerol 3-phosphate + L-serine -> Glyceraldehyde 3-phosphate + Water + L-tryptophan  (cytosol)
   Genes: 1181773.3.2471_10.peg or 1181773.3.2472_11.peg
   MetaNetX MNXR7565

9. (1S,2R)-1-C-(indol-3-yl)glycerol 3-phosphate (TRPS3r), EC 4.2.1.20
   C-(3-Indolyl)-glycerol 3-phosphate <-> Glyceraldehyde 3-phosphate + Indole  (cytosol)
   Genes: (A17S_RS12265 and A17S_RS12260) or A17S_RS16785
   MetaNetX MNXR9546

10. tryptophan synthase (indole) (TRPS2), EC 4.2.1.122, 4.2.1.20
   Indole + L-serine -> Water + L-tryptophan  (cytosol)
   Genes: (A17S_RS12260 and A17S_RS12265) or A17S_RS16785

11. L-Tryptophan Decarboxy-Lyase (LTDCL), EC 4.1.1.28
   proton + L-tryptophan -> Carbon dioxide + Tryptamine  (cytosol)
   Genes: A17S_RS21220 or WP_001005584.1
   Rhea 30342; KEGG R00685; MetaNetX MNXR101250

12. Tryptophan 2-monooxygenase (L_TRPCOO), EC 1.13.12.3
   O2 + L-tryptophan -> Carbon dioxide + Water + Indole-3-acetamide  (cytosol)
   MetaNetX MNXR7538

13. Tryptophanase (L-tryptophan) irreversible (TRPAS2i)
   Water + L-tryptophan -> Indole + Ammonium + Pyruvate  (cytosol)

14. anthranilate synthase 2 (ANS2), EC 4.1.3.27
   chorismate + Ammonium -> anthranilate + Water + proton + Pyruvate  (cytosol)
   Genes: (A17S_RS12250 and A17S_RS12245) or (A17S_RS16895 or WP_000052170.1)
   MetaNetX MNXR81688

15. 5-(2-Formylethyl)-4,6-dihydroxypicolinate: NADP+ Oxidoreductase (FEDHPNTOR)
   5-(beta-Formylethyl)-4,6-dihydroxypicolinate + Water + Nicotinamide adenine dinucleotide phosphate <-> 5-(beta-Carboxyethyl)-4,6-dihydroxypicolinate + 2 proton + Nicotinamide adenine dinucleotide phosphate - reduced  (cytosol)
   Genes: A17S_RS01335 or WP_001289178.1 or WP_000799949.1

16. 5-(2-Formylethyl)-4,6-dihydroxypicolinate: NAD+ Oxidoreductase (FEDHPOR)
   5-(beta-Formylethyl)-4,6-dihydroxypicolinate + Water + Nicotinamide adenine dinucleotide <-> 5-(beta-Carboxyethyl)-4,6-dihydroxypicolinate + 2 proton + Nicotinamide adenine dinucleotide - reduced  (cytosol)
   Genes: WP_000799949.1 or WP_001289178.1 or A17S_RS01335

17. Catalase (HMR_4227), EC 1.11.1.6
   2 3-hydroxyanthranilate + 4 O2 -> Cinnavalininate + 2 Hydrogen peroxide + 4 proton + 2 superoxide  (cytosol)
   Genes: A17S_RS10455 or A17S_RS21285
   KEGG R02670

18. Picolinic Acid Decarboxylase (PCLAD), EC 4.1.1.45
   cis,cis-2-amino-3-(3-oxoprop-1-enyl)but-2-enedioate + proton -> 2-aminomuconate 6-semialdehyde(1-) + Carbon dioxide  (cytosol)
   Genes: WP_001309803.1
   Rhea 16560; KEGG R04323; MetaNetX MNXR102410